# Phosphonate and phosphinate metabolism - Yersinia pestis Pestoides F (biovar Antiqua)
KEGG pathway ypp00440
Organism: Yersinia pestis Pestoides F (biovar Antiqua) (Prokaryotes > Bacteria > Enterobacteria > Yersinia)
The steps and any description are KEGG's general ones. This genome's genes are matched to them by orthology.
Class: Metabolism > Metabolism of other amino acids

Natural products containing carbon-phosphorous bonds, so-called C-P compounds, are derivatives of phosphonate and phosphinate with substitution of alkyl group for hydrogen of phosphorus-hydrogen bonds. C-P compounds have been found in many organisms, but only protists and bacteria, mostly Actinobacteria, have biosynthetic capacity. A common reaction in the biosynthetic pathway is C-P bond forming reaction from phosphoenolpyruvate (PEP) to phosphonopyruvate (PnPy) catalyzed by PEP phosphomutase. 2-Aminoethylphosphonate (AEP) is the most abundant C-P compound in the natural world. AEP derivatives include phosphonoprotein, phosphonoglycan, and phosphonolipid. Other known C-P compounds are bioactive substances used in medicine (antibiotics) and agriculture (herbicide) such as fosfomycin, FR-33289, rhizocticin, and bialaphos.

Reactions
Methylphosphonate => alpha-D-Ribose 1-methylphosphonate 5-triphosphate. ATP + Methylphosphonate <=> alpha-D-Ribose 1-methylphosphonate 5-triphosphate + Adenine (R10185, EC 2.7.8.37). Catalysed by alpha-D-ribose 1-methylphosphonate 5-triphosphate synthase subunit PhnL: YPDSF_3272; alpha-D-ribose 1-methylphosphonate 5-triphosphate synthase subunit PhnI: YPDSF_3269; alpha-D-ribose 1-methylphosphonate 5-triphosphate synthase subunit PhnH: YPDSF_3268; alpha-D-ribose 1-methylphosphonate 5-triphosphate synthase subunit PhnG: YPDSF_3267.
alpha-D-Ribose 1-methylphosphonate 5-triphosphate => alpha-D-Ribose 1-methylphosphonate 5-phosphate. alpha-D-Ribose 1-methylphosphonate 5-triphosphate + H2O <=> alpha-D-Ribose 1-methylphosphonate 5-phosphate + Diphosphate (R10186, EC 3.6.1.63). Catalysed by alpha-D-ribose 1-methylphosphonate 5-triphosphate diphosphatase: YPDSF_3273.
alpha-D-Ribose 1-methylphosphonate 5-phosphate => Methane + alpha-D-Ribose 1,2-cyclic phosphate 5-phosphate. alpha-D-Ribose 1-methylphosphonate 5-phosphate + S-Adenosyl-L-methionine + Reduced acceptor <=> alpha-D-Ribose 1,2-cyclic phosphate 5-phosphate + Methane + L-Methionine + 5'-Deoxyadenosine + Acceptor (R10204, EC 4.7.1.1). Catalysed by alpha-D-ribose 1-methylphosphonate 5-phosphate C-P lyase: YPDSF_3270.
alpha-D-Ribose 1,2-cyclic phosphate 5-phosphate => D-Ribose 1,5-bisphosphate. alpha-D-Ribose 1,2-cyclic phosphate 5-phosphate + H2O <=> D-Ribose 1,5-bisphosphate (R10205, EC 3.1.4.55). Catalysed by phosphoribosyl 1,2-cyclic phosphate phosphodiesterase: YPDSF_3275.
